AGORA2 Actinobacillus pleuropneumoniae serovar 12 str 1096: genome-scale metabolic model of Actinobacillus pleuropneumoniae serovar 12 str 1096 (version 2.01)
AGORA2 reconstructs the metabolism of human-associated microbes: drafts from KBase/ModelSEED refined with the DEMETER pipeline (Heinken et al. 2023, PMID 36658342).

The model has 1746 reactions, 1688 metabolites and 912 genes. Metabolites by compartment: cytosol 1382, extracellular space 153, periplasm 153.

Subsystems (reactions, genes):
- Transport, periplasmatic: 299, 0
- Exchange/demand reaction: 167, 111
- Glycerophospholipid metabolism: 140, 43
- Fatty acid synthesis: 132, 11
- Nucleotide interconversion: 72, 52
- Cell wall biosynthesis: 38, 33
- Lipopolysaccharide biosynthesis: 30, 26
- Methionine and cysteine metabolism: 29, 36
- Valine, leucine, and isoleucine metabolism: 28, 26
- Folate metabolism: 27, 26
- Pyruvate metabolism: 27, 43
- Glycolysis/gluconeogenesis: 27, 34
- Xenobiotics metabolism: 27, 26
- Reactions with no subsystem: 27, 11
- Arginine and proline metabolism: 25, 37
- Ubiquinone and other terpenoid-quinone biosynthesis: 25, 17
- NAD metabolism: 22, 11
- Pentose phosphate pathway: 21, 22
- Flavonoid, isoflavonoid, and polyphenol metabolism: 20, 14
- Pyrimidine synthesis: 20, 17
- Fatty acid oxidation: 19, 12
- Terpenoid backbone biosynthesis: 19, 18
- Fructose and mannose metabolism: 18, 32
- Aminosugar metabolism: 18, 29
- Peptide metabolism: 18, 5
- Glycine, serine, alanine, and threonine metabolism: 18, 23
- Biotin metabolism: 17, 10
- Citric acid cycle: 16, 21
- Tryptophan metabolism: 16, 22
- Lysine metabolism: 15, 19
- Histidine metabolism: 15, 15
- Pentose and glucuronate interconversions: 14, 19
- Starch and sucrose metabolism: 14, 9
- Vitamin B2 metabolism: 14, 12
- Pyrimidine catabolism: 13, 11
- Miscellaneous: 13, 19
- Purine synthesis: 12, 15
- Phenylalanine metabolism: 12, 17
- CoA synthesis: 11, 9
- Vitamin B6 metabolism: 11, 15
- Vitamin B12 metabolism: 11, 4
- Sulfur metabolism: 11, 15
- Purine catabolism: 10, 9
- Thiamine metabolism: 9, 14
- Glyoxylate and dicarboxylate metabolism: 8, 14
- Urea cycle: 8, 8
- Alanine and aspartate metabolism: 8, 10
- Glutamate metabolism: 8, 8
- Galactose metabolism: 8, 13
- Inositol phosphate metabolism: 8, 7
- Propanoate metabolism: 7, 16
- Tyrosine metabolism: 7, 10
- Beta-alanine metabolism: 7, 12
- Nucleotide sugar metabolism: 6, 9
- Heme synthesis: 6, 5
- Glutathione metabolism: 5, 10
- Drug metabolism: 5, 3
- Cholesterol metabolism: 5, 4
- Caffeine metabolism: 4, 1
- Aminobenzoate degradation: 4, 5
- Steroid metabolism: 4, 6
- Nucleotide salvage pathway: 4, 7
- N-glycan degradation: 4, 5
- Phenylpropanoid biosynthesis: 4, 2
- O-glycan degradation: 4, 1
- Geraniol degradation: 4, 9
- Vitamin A metabolism: 4, 5
- Zeatin biosynthesis: 3, 3
- Methane metabolism: 3, 3
- Sphingolipid metabolism: 3, 5
- Tetrahydrobiopterin metabolism: 3, 4
- Bile acid metabolism: 3, 1
- Nitrogen metabolism: 3, 4
- Fatty acid biosynthesis: 3, 1
- Others: 3, 5
- ROS detoxification: 3, 7
- Toluene degradation: 2, 2
- Ascorbate and aldarate metabolism: 2, 3
- Atrazine degradation: 2, 2
- Oxidative phosphorylation: 2, 3
- Nicotine degradation: 2, 2
- Squalene and cholesterol synthesis: 2, 3
- Primary amine metabolism: 2, 3
- tRNA Charging: 2, 3
- Histone phosphorylation: 2, 4
- Limonene and pinene degradation: 2, 4
- Unassigned: 2, 6
- Isoquinoline alkaloid biosynthesis: 2, 3
- Selenoamino acid metabolism: 2, 3
- Taurine and hypotaurine metabolism: 2, 3
- Butanoate metabolism: 1, 1
- Carbon fixation pathways in prokaryotes: 1, 1
- Plant polysaccharide degradation: 1, 1
- C5-branched dibasic acid metabolism: 1, 1
- Heparan sulfate degradation: 1, 1
- Glycosphingolipid metabolism: 1, 2
- D-Arginine and D-ornithine metabolism: 1, 1
- Cyanoamino acid metabolism: 1, 2
- Lipoate metabolism: 1, 1
- Carbon fixation in photosynthetic organisms: 1, 1
- CoA catabolism: 1, 1
- Bile acid synthesis: 1, 2